Galactose metabolism in an organism or community that the file does not name
Subsystem of 1496.2358.PATRIC.KEGGprot.bhi (csbl/cdifficile_diet_interactions), a genome-scale metabolic model of an organism or community that the file does not name. It holds 14 reactions and 42 genes.
The model file names no subsystems; reactions are grouped by the subsystem or pathway that their identifiers have in BiGG, VMH, KEGG or MetaCyc, so a group may be only a fragment of its pathway.
The model names genes by KEGG entries, such as pdc:CDIF630_00104. These are probably homologs, not this organism's own genes.

reaction | equation | compartment | EC | gene rule | PMID
rxn06934_c: Protein-N(pai)-phosphohistidine:sugar N(pai)-phosphotransferase | Dulcose + Protein N-pros-phosphohistidine <-> Galactitol 1-phosphate + Protein histidine | cytosol | 2.7.1.69 | pdc:CDIF630_00104 or cdf:CD630_22820 or cdf:CD630_22800 or cdf:CD630_00410 or cdf:CD630_23260 or cdf:CD630_00430 or cdf:CD630_23270 or toc:Toce_1446 or cdc:CD196_2168 or cdc:CD196_2136 or cdf:CD630_10830 | -
rxn15459_c: Protein-N(pai)-phosphohistidine:sugar N(pai)-phosphotransferase | beta-Lactose + Protein N-pros-phosphohistidine <-> Lactose-6-phosphate + Protein histidine | cytosol | 2.7.1.69 | str:Sterm_3458 or lalw:BTM29_10595 or erm:EYR00_14535 or ssch:LH95_06740 or str:Sterm_3457 or schr:DWB92_03165 or cia:BEN51_10670 or roc:HF520_11835 or san:gbs1330 or sri:SELR_04240 or sscu:CEP64_06360 or sll:SLITO_v1c06890 or sagq:EP23_06705 or cac:CA_C2965 or cbv:U729_2187 or csb:CLSA_c41100 | -
rxn15728_c: Protein-N(pai)-phosphohistidine:N-Acetyl-D-galactosamine N(pai)-phosphotransferase | N-Acetyl-beta-D-galactosamine + Protein N-pros-phosphohistidine <-> N-Acetyl-D-galactosamine 6-phosphate + Protein histidine | cytosol | 2.7.1.69 | stea:C0679_02715 or arf:AR1Y2_0555 | -
rxn33488_c: Sucrose Alpha-Glucohydrolase | H2O + Sucrose <-> D-Fructose + ALPHA-D-GLUCOSE | cytosol | 3.2.1.10, 3.2.1.20, 3.2.1.26 | cdf:CD630_04680 or bif:N288_07385 or bcoh:BC6307_05690 | -
rxn33560_c: Stachyose Fructohydrolase | Stachyose + H2O <-> Manninotriose + D-Fructose | cytosol | 3.2.1.26 | bcoh:BC6307_05690 | -
rxn31954_c: Raffinose Fructohydrolase | Melitose + H2O <-> Melibiose + D-Fructose | cytosol | 3.2.1.26 | bcoh:BC6307_05690 | -
rxn35560_c: Lactose galactohydrolase | H2O + beta-Lactose <-> beta D-Galactose + ALPHA-D-GLUCOSE | cytosol | 3.2.1.108 | mbas:ALGA_0699 | -
rxn32803_c: CTP:D-Tagatose 6-phosphate 1-phosphotransferase | D-Tagatose 6-phosphate + CTP <-> H+ + CDP + D-Tagatose 1,6-biphosphate | cytosol | 2.7.1.11 | pdc:CDIF630_03359 or cdf:CD630_33950 | -
rxn00787_c: D-Tagatose 1,6-Bisphosphate D-Glyceraldehyde-3-Phosphate-Lyase (Glycerone-Phosphate-Forming) | D-Tagatose 1,6-biphosphate <-> Glycerone-phosphate + Glyceraldehyde3-phosphate | cytosol | 4.1.2.40 | cdf:CD630_34480 or cdf:CD630_30740 or lgo:JCM16774_0618 | -
rxn32571_c: ITP:D-Tagatose 6-phosphate 1-phosphotransferase | ITP + D-Tagatose 6-phosphate <-> IDP + H+ + D-Tagatose 1,6-biphosphate | cytosol | 2.7.1.11 | pdc:CDIF630_03359 or cdf:CD630_33950 | -
rxn32492_c: UTP:D-Tagatose 6-phosphate 1-phosphotransferase | UTP + D-Tagatose 6-phosphate <-> UDP + H+ + D-Tagatose 1,6-biphosphate | cytosol | 2.7.1.11 | pdc:CDIF630_03359 or cdf:CD630_33950 | -
rxn33087_c: ATP:D-tagatose-6-phosphate 1-phosphotransferase | ATP + D-Tagatose 6-phosphate <-> ADP + H+ + D-Tagatose 1,6-biphosphate | cytosol | 2.7.1.11, 2.7.1.144, 2.7.1.56 | pdc:CDIF630_03359 or cdf:CD630_31100 or cdf:CD630_33950 or cdf:CD630_34510 | -
rxn00701_c: UDPglucose:alpha-D-galactose-1-phosphate uridylyltransferase | D-Galactose 1-phosphate + UDP-glucose <-> UDP-galactose + Glucose-1-phosphate | cytosol | 2.7.7.12 | cdf:CD630_13400 | -
rxn38829_c: 4-epimerase | UDP-glucose <-> UDP-galactose | cytosol | 5.1.3.2 | cdc:CD196_2555 | -

Genes: pdc:CDIF630_00104, cdf:CD630_22820, cdf:CD630_22800, cdf:CD630_00410, cdf:CD630_23260, cdf:CD630_00430, cdf:CD630_23270, toc:Toce_1446, cdc:CD196_2168, cdc:CD196_2136, cdf:CD630_10830, str:Sterm_3458, lalw:BTM29_10595, erm:EYR00_14535, ssch:LH95_06740, str:Sterm_3457, schr:DWB92_03165, cia:BEN51_10670, roc:HF520_11835, san:gbs1330, sri:SELR_04240, sscu:CEP64_06360, sll:SLITO_v1c06890, sagq:EP23_06705, cac:CA_C2965, cbv:U729_2187, csb:CLSA_c41100, cdf:CD630_34480, cdf:CD630_30740, lgo:JCM16774_0618, cdf:CD630_04680, bif:N288_07385, bcoh:BC6307_05690, pdc:CDIF630_03359, cdf:CD630_33950, cdf:CD630_31100, cdf:CD630_34510, mbas:ALGA_0699, cdf:CD630_13400, stea:C0679_02715, arf:AR1Y2_0555, cdc:CD196_2555